Naphthalene degradation - Marinobacter nauticus VT8
KEGG pathway maq00626
Organism: Marinobacter nauticus VT8 (Prokaryotes > Bacteria > other Gammaproteobacteria > Marinobacter)
Projected from a reference pathway through KEGG orthologs, so not all of it need apply to this organism.
Class: Metabolism > Xenobiotics biodegradation and metabolism

[Reactions]
* 1-Hydroxymethylnaphthalene => 1-Naphthaldehyde. 1-Hydroxymethylnaphthalene + NAD+ <=> 1-Naphthaldehyde + NADH + H+ (R06917, EC 1.1.1.1). Catalysed by S-(hydroxymethyl)glutathione dehydrogenase / alcohol dehydrogenase: Maqu_0321, Maqu_2251.
* (2-Naphthyl)methanol => 2-Naphthaldehyde. (2-Naphthyl)methanol + NAD+ <=> 2-Naphthaldehyde + NADH + H+ (R06927, EC 1.1.1.1). Catalysed by S-(hydroxymethyl)glutathione dehydrogenase / alcohol dehydrogenase: Maqu_0321, Maqu_2251.
